Cardiolipin Biosynthesis CL(i-13:0/21:0/a-21:0/22:0) (SMP0253092)

Organism: Homo sapiens
Category: Metabolite Pathway / Metabolic

Summary:
Cardiolipin (CL) is an important component of the inner mitochondrial membrane where it constitutes about 20% of the total lipid composition. It is essential for the optimal function of numerous enzymes that are involved in mitochondrial energy metabolism (Wikipedia). Cardiolipin biosynthesis occurs mainly in the mitochondria, but there also exists an alternative synthesis route for CDP-diacylglycerol that takes place in the endoplasmic reticulum. This second route may supplement this pathway. All membrane-localized enzymes are coloured dark green in the image. First, dihydroxyacetone phosphate (or glycerone phosphate) from glycolysis is used by the cytosolic enzyme glycerol-3-phosphate dehydrogenase [NAD(+)] to synthesize sn-glycerol 3-phosphate. Second, the mitochondrial outer membrane enzyme glycerol-3-phosphate acyltransferase esterifies an acyl-group to the sn-1 position of sn-glycerol 3-phosphate to form 1-acyl-sn-glycerol 3-phosphate (lysophosphatidic acid or LPA). Third, the enzyme 1-acyl-sn-glycerol-3-phosphate acyltransferase converts LPA into phosphatidic acid (PA or 1,2-diacyl-sn-glycerol 3-phosphate) by esterifying an acyl-group to the sn-2 position of the glycerol backbone. PA is then transferred to the inner mitochondrial membrane to continue cardiolipin synthesis. Fourth, magnesium-dependent phosphatidate cytidylyltransferase catalyzes the conversion of PA into CDP-diacylglycerol. Fifth, CDP-diacylglycerol--glycerol-3-phosphate 3-phosphatidyltransferase synthesizes phosphatidylglycerophosphate (PGP). Sixth, phosphatidylglycerophosphatase and protein-tyrosine phosphatase dephosphorylates PGP to form phosphatidylglycerol (PG). Last, cardiolipin synthase catalyzes the synthesis of cardiolipin by transferring a phosphatidyl group from a second CDP-diacylglycerol to PG. It requires a divalent metal cation cofactor.

References:
PMID 16678169, PMID 21173190, PMID 22409430, PMID 16460752, PMID 24549054, PMID 7772607, PMID 14702039, PMID 17974005